Reactions with no subsystem in an organism or community that the file does not name (part 4 of 6)
Subsystem of iAL1006_M (Fxe/biomodels), a genome-scale metabolic model of an organism or community that the file does not name. It holds 1154 reactions and 917 genes.

557. glycerol-3-phosphate acyltransferase (r0290)
   acyl-[acp] + glycerol monophosphate → acyl-carrier protein + monoacylglycerol phosphates  (cytosol)
   Genes: Pc22g05820

558. phosphatidate phosphatase (r0245)
   monoacylglycerol phosphates + H2O → monoglycerides + phosphate  (cytosol)
   Genes: Pc20g15370

559. glycerone-phosphate phosphate-lyase (methylglyoxal-forming) (or spontaneous conversion) (r0068)
   glycerone phosphate → methylglyoxal + phosphate  (cytosol)

560. (R)-S-lactoylglutathione methylglyoxal-lyase (isomerizing) (r0050)
   (R)-S-lactoylglutathione ⇌ methylglyoxal + glutathione  (cytosol)
   Genes: Pc12g09820

561. glycerol-3-phosphate acyltransferase (r0291)
   acyl-[acp] + glycerone phosphate → acyl-carrier protein + 1-acylglycerone 3-phosphates  (cytosol)
   Genes: Pc22g05820

562. 1-acylglycerone phosphate reductase (r0292)
   1-acylglycerone 3-phosphates + NADPH → monoacylglycerol phosphates + NADP(+)  (cytosol)
   Genes: Pc06g00270

563. UTP:alpha-D-glucose-1-phosphate uridylyltransferase (r0228)
   diphosphate + UDP-glucose ⇌ alpha-D-glucose 1-phosphate + UTP  (cytosol)
   Genes: Pc21g12790

564. UDP-glucose:alpha-D-galactose-1-phosphate uridylyltransferase (r0230)
   alpha-D-glucose 1-phosphate + UDP-D-galactose ⇌ alpha-D-galactose 1-phosphate + UDP-glucose  (cytosol)
   Genes: Pc15g00140

565. UTP:alpha-D-galactose-1-phosphate uridylyltransferase (r0226)
   diphosphate + UDP-D-galactose ⇌ alpha-D-galactose 1-phosphate + UTP  (cytosol)
   Genes: Pc15g00140

566. UTP:N-acetyl-alpha-D-glucosamine-1-phosphate uridylyltransferase (r0315)
   N-acetyl-D-glucosamine 1-phosphate + UTP ⇌ diphosphate + UDP-N-acetyl-D-glucosamine  (cytosol)
   Genes: Pc21g11950

567. UDP-N-acetyl-D-glucosamine:chitin-4-beta-N-acetylglucosaminyl-transferase (r0325)
   UDP-N-acetyl-D-glucosamine → chitin + UDP  (cytosol)

568. chitin amidohydrolase (r0327)
   chitin + H2O → acetate + chitosan  (cytosol)
   Genes: Pc20g02200

569. [1,4-(N-Acetyl-beta-D-glucosaminyl)]n glycanohydrolase (r0320)
   chitin + H2O → N-acetyl-D-glucosamine  (cytosol)

570. N-acetyl-D-glucosamine amidohydrolase (r0330)
   H2O + N-acetyl-D-glucosamine → acetate + D-glucosamine  (cytosol)
   Genes: Pc21g23600

571. ATP:D-glucosamine 6-phosphotransferase (r0324)
   ATP + D-glucosamine → ADP + D-glucosamine 6-phosphate  (cytosol)
   Genes: Pc20g13040 or Pc22g08480 or Pc21g02550 or Pc21g20770

572. ATP:N-acetyl-D-glucosamine 6-phosphotransferase (r0333)
   ATP + N-acetyl-D-glucosamine → ADP + N-acetyl-D-glucosamine 6-phosphate  (cytosol)
   Genes: Pc12g13200

573. N-acetyl-D-glucosamine 1-phosphate 1,6-phosphomutase (r0329)
   N-acetyl-D-glucosamine 1-phosphate ⇌ N-acetyl-D-glucosamine 6-phosphate  (cytosol)
   Genes: Pc12g16040

574. chitinase (r0318)
   2 chitin + H2O → chitobiose  (cytosol)

575. chitobiose N-acetylglucosaminohydrolase (r0316)
   chitobiose + H2O → 2 N-acetyl-D-glucosamine  (cytosol)
   Genes: Pc22g10060

576. UTP:L-glutamine amido-ligase (ADP-forming) (r0421)
   ATP + L-glutamine + H2O + UTP → ADP + CTP + L-glutamate + phosphate  (cytosol)
   Genes: Pc20g12420 or Pc13g07130

577. ATP:CDP phosphotransferase (r0444)
   ADP + CTP ⇌ ATP + CDP  (cytosol)
   Genes: Pc21g15880

578. uridylate kinase (r0439)
   ADP + CDP ⇌ ATP + CMP  (cytosol)
   Genes: Pc21g04870

579. CTP:phosphatidate cytidyltransferase (r0293)
   CDP-diacylglycerols + diphosphate ⇌ CTP + phosphatidate  (cytosol)
   Genes: Pc22g11670 or Pc18g03500

580. 1,2-diacyl-sn-glycerol 3-phosphate phosphohydrolase (r0243)
   H2O + phosphatidate → diglycerides + phosphate  (cytosol)
   Genes: Pc20g15370

581. UTP:ammonia ligase (ADP-forming) (r0422)
   ATP + NH3 + UTP → ADP + CTP + phosphate  (cytosol)
   Genes: Pc20g12420 or Pc13g07130

582. ATP:UDP phosphotransferase (r0443)
   ADP + UTP ⇌ ATP + UDP  (cytosol)
   Genes: Pc21g15880

583. UDP-glucose:1,3-beta-D-glucan 3-beta-D-glucosyltransferase (r0199)
   UDP-glucose → 1,3-beta-D-glucan + UDP  (cytosol)
   Genes: Pc22g04100 and Pc20g00810

584. 1,3-beta-glucan glucohydrolase (r0214)
   1,3-beta-D-glucan + H2O → alpha-D-glucose  (cytosol)
   Genes: Pc18g02600

585. 2-hydroxyacylsphingosine 1-beta-glucosyltransferase (r0281)
   cerebroside 1 + UDP-glucose → glucocerebroside 1 + UDP  (cytosol)
   Genes: Pc22g14340

586. 2-hydroxyacylsphingosine 1-beta-glucosyltransferase (r0283)
   cerebroside 2 + UDP-glucose → glucocerebroside 2 + UDP  (cytosol)
   Genes: Pc22g14340

587. maltose glucohydrolase (r0211)
   H2O + maltotriose → alpha-D-glucose + maltose  (cytosol)
   Genes: Pc22g07880 or Pc20g12650 or Pc21g22730 or Pc12g07810 or Pc21g23200

588. maltose glucohydrolase (r0197)
   H2O + maltose → 2 alpha-D-glucose  (cytosol)
   Genes: Pc22g07880 or Pc20g12650 or Pc21g22730 or Pc12g07810 or Pc21g23200

589. galactolipid galactosyltransferase (r0250)
   D-galactosyldiacylglycerol + UDP-D-galactose ⇌ digalactosyl-diacylglycerol + UDP  (cytosol)

590. 2-hydroxyacylsphingosine 1-beta-galactosyltransferase (r0277)
   cerebrin 2 (comp. A) + UDP-D-galactose → galactosylceramide (comp. A) + UDP  (cytosol)

591. artifical reaction (r0279)
   0.5 galactosylceramide (comp. A) + 0.5 galactosylceramide (comp. B) → galactosylceramides  (cytosol)

592. 2-hydroxyacylsphingosine 1-beta-galactosyltransferase (r0278)
   cerebrin 2 (comp. B) + UDP-D-galactose → galactosylceramide (comp. B) + UDP  (cytosol)

593. CDP-diacylglycerol:phosphatidylglycerol 3-phosphatidyltransferase (r0301)
   CDP-diacylglycerols + phosphatidylglycerol → cardiolipin + CMP  (cytosol)
   Genes: Pc21g17630

594. NAD-dependent alcohol dehydrogenase (r0255)
   D-glyceraldehyde + NADH → glycerol + NAD(+)  (cytosol)
   Genes: Pc21g09020 or Pc12g07100 or Pc21g22820 or Pc12g13440

595. chorismate pyruvate-lyase (4-hydroxybenzoate-forming) (r0505)
   chorismate → 4-hydroxybenzoate + pyruvate  (cytosol)

596. polyisopentenylpyrolinate:4-hydroxybenzoate nonaprenyltransferase (r0506)
   4-hydroxybenzoate + all-trans-polyprenyl diphosphate → 4-hydroxy-3-polyprenylbenzoate + diphosphate  (cytosol)
   Genes: Pc20g00240

597. uncharacterized enzyme (r0507)
   4-hydroxy-3-polyprenylbenzoate + O2 → 3-polyprenyl-4,5-dihydroxybenzoate  (cytosol)

598. S-adenosyl-L-methionine:3-polyprenyl-4,5-dihydroxylate 5-O-methyltransferase (r0508)
   3-polyprenyl-4,5-dihydroxybenzoate + S-adenosyl-L-methionine → 3-polyprenyl-4-hydroxy-5-methoxybenzoate + S-adenosyl-L-homocysteine  (cytosol)

599. 3-polyprenyl-4-hydroxy-5-methoxybenzoate carboxy-lyase (2-polyprenyl-6-methoxyphenol-forming) (r0509)
   3-polyprenyl-4-hydroxy-5-methoxybenzoate → 2-polyprenyl-6-methoxyphenol + CO2  (cytosol)

600. 2-octaprenyl-6-methoxyphenol hydroxylase (r0510)
   2-polyprenyl-6-methoxyphenol + O2 → 2-polyprenyl-6-methoxy-1,4-benzoquinone + H2O  (cytosol)
   Genes: Pc22g02890

601. ubiquinone biosynthesis methyltransferase (r0511)
   2-polyprenyl-6-methoxy-1,4-benzoquinone + S-adenosyl-L-methionine → 2-polyprenyl-3-methyl-6-methoxy-1,4-benzoquinone + S-adenosyl-L-homocysteine  (cytosol)
   Genes: Pc12g08680

602. 2-octaprenyl-3-methyl-6-methoxy-1,4-benzoquinol hydroxylase (r0512)
   2-polyprenyl-3-methyl-6-methoxy-1,4-benzoquinone + NADPH + O2 → 2-polyprenyl-3-methyl-5-hydroxy-6-methoxy-1,4-benzoquinone + H2O + NADP(+)  (cytosol)
   Genes: Pc20g05040

603. hexaprenyldihydroxybenzoate methyltransferase (r0513)
   2-polyprenyl-3-methyl-5-hydroxy-6-methoxy-1,4-benzoquinone + S-adenosyl-L-methionine → ubiquinone + S-adenosyl-L-homocysteine  (cytosol)

604. chorismate pyruvate-lyase (amino-accepting) (r0701)
   chorismate + L-glutamine → anthranilate + L-glutamate + pyruvate  (cytosol)
   Genes: Pc22g04380 and Pc13g12290

605. N-(5-phospho-D-ribosyl)anthranilate:pyrophosphate phosphoribosyl-transferase (r0702)
   anthranilate + 5-phospho-alpha-D-ribose 1-diphosphate → N-(5-phospho-D-ribosyl)anthranilate + diphosphate  (cytosol)
   Genes: Pc22g05130 or (Pc22g04380 and Pc13g12290)

606. N-(5-phospho-beta-D-ribosyl)anthranilate ketol-isomerase (r0703)
   N-(5-phospho-D-ribosyl)anthranilate → 1-(2-carboxyphenylamino)-1-deoxy-D-ribulose 5-phosphate  (cytosol)
   Genes: Pc13g12290

607. 1-(2-carboxyphenylamino)-1-deoxy-D-ribulose-5-phosphate carboxy-lyase(cyclizing) (r0704)
   1-(2-carboxyphenylamino)-1-deoxy-D-ribulose 5-phosphate → CO2 + H2O + 1-(indol-3-yl)glycerol 3-phosphate  (cytosol)
   Genes: Pc13g12290

608. L-serine hydro-lyase [adding 1-C-(indol-3-yl)glycerol 3-phosphate; L-tryptophan and glyceraldehyde-3-phosphate-forming] (r0705)
   1-(indol-3-yl)glycerol 3-phosphate + L-serine → H2O + D-glyceraldehyde 3-phosphate + L-tryptophan  (cytosol)
   Genes: (Pc21g03590 and Pc22g00910) or Pc22g13470 or (Pc22g04380 and Pc13g12290)

609. L-tryptophan:oxygen 2,3-oxidoreductase (decyclizing) (r0706)
   O2 + L-tryptophan → L-formylkynurenine  (cytosol)
   Genes: Pc13g15680 or Pc22g11860 or Pc21g12230

610. N-formyl-L-kynurenine amidohydrolase (r0708)
   L-formylkynurenine + H2O → formate + L-kynurenine  (cytosol)
   Genes: Pc20g04820

611. L-kynurenine hydrolase (r0709)
   H2O + L-kynurenine → L-alanine + anthranilate  (cytosol)
   Genes: Pc22g11870 or Pc22g20570

612. 6-carboxyhexanoyl-CoA:L-alanine C-carboxyhexanoyltransferase (decarboxylating) (r0487)
   L-alanine + pimeloyl-CoA → 8-amino-7-oxononanoate + CO2 + CoA  (cytosol)
   Genes: Pc20g13410 or Pc13g12580

613. L-alanine:tRNA(Ala) ligase (AMP-forming) (r0763)
   L-alanine + ATP + transfer RNA → L-alanyl-tRNA(Ala) + AMP + diphosphate  (cytosol)
   Genes: Pc22g10240

614. L-tryptophan decarboxy-lyase (r0707)
   L-tryptophan → CO2 + tryptamine  (cytosol)
   Genes: Pc14g00240

615. chorismate pyruvatemutase (r0713)
   chorismate → prephenate  (cytosol)
   Genes: Pc21g08250

616. prephenate hydro-lyase (decarboxylating; phenylpyruvate-forming) (r0716)
   prephenate → CO2 + H2O + keto-phenylpyruvate  (cytosol)
   Genes: Pc20g00720

617. long-chain-fatty-acid-CoA ligase (r1091)
   ATP + stearate + CoA → AMP + stearoyl-CoA + diphosphate  (cytosol)
   Genes: Pc22g19950 or Pc21g09470 or Pc21g23730

618. ceramide synthase (r0267)
   stearoyl-CoA + phytosphingosine (C18) → cerebrin 1 (comp. A) + CoA  (cytosol)
   Genes: Pc21g19760 or Pc22g17110

619. artificial reaction (r0271)
   0.25 cerebrin 1 (comp. A) + 0.25 cerebrin 1 (comp. B) + 0.25 cerebrin 1 (comp. C) + 0.25 cerebrin 1 (comp. D) → cerebrin 1  (cytosol)

620. serine C-palmitoyltransferase (r0262)
   stearoyl-CoA + L-serine → 3-dehydrosphinganine (C20) + CO2 + CoA  (cytosol)
   Genes: Pc13g10800 or Pc22g04090

621. sphinganine:NADP+ 3-oxidoreductase (r0263)
   3-dehydrosphinganine (C20) + NADPH → sphinganine (C20) + NADP(+)  (cytosol)
   Genes: Pc13g08860

622. sphingosine hydroxylase/ syringomycin response protein 2 (r0264)
   sphinganine (C20) + NADPH + O2 → phytosphingosine (C20) + NADP(+)  (cytosol)
   Genes: Pc21g23490

623. ceramide synthase (r0269)
   stearoyl-CoA + phytosphingosine (C20) → cerebrin 1 (comp. C) + CoA  (cytosol)
   Genes: Pc21g19760 or Pc22g17110

624. ceramide synthase (r0270)
   octadecenoyl-CoA + phytosphingosine (C20) → cerebrin 1 (comp. D) + CoA  (cytosol)
   Genes: Pc21g19760 or Pc22g17110

625. ceramide synthase (r0274)
   stearoyl-CoA + sphinganine (C20) → cerebrin 2 (comp. C) + CoA  (cytosol)
   Genes: Pc21g19760 or Pc22g17110

626. artificial reaction (r0276)
   0.25 cerebrin 2 (comp. A) + 0.25 cerebrin 2 (comp. B) + 0.25 cerebrin 2 (comp. C) + 0.25 cerebrin 2 (comp. D) → cerebrin 2  (cytosol)

627. ceramide synthase (r0275)
   octadecenoyl-CoA + sphinganine (C20) → cerebrin 2 (comp. D) + CoA  (cytosol)
   Genes: Pc21g19760 or Pc22g17110

628. ceramide synthase (r0272)
   stearoyl-CoA + sphinganine (C18) → cerebrin 2 (comp. A) + CoA  (cytosol)
   Genes: Pc21g19760 or Pc22g17110

629. ceramide synthase (r0280)
   stearoyl-CoA + sphinganine (C19:1) → cerebroside 1 + CoA  (cytosol)
   Genes: Pc21g19760 or Pc22g17110

630. carnitine O-acetyltransferase (r1096)
   stearoyl-CoA + carnitine ⇌ stearoylcarnitine + CoA  (cytosol)
   Genes: Pc13g13280

631. 3-oxoacyl-[acyl-carrier-protein] synthase (r0859)
   stearoyl-[acp] + malonyl-[acp] → acyl-carrier protein + 3-oxoicosanoyl-[acp] + CO2  (cytosol)
   Genes: Pc14g00750 or Pc21g10840 or Pc22g09030

632. stearoyl-CoA 9-desaturase (r0823)
   stearoyl-[acp] + NADH + O2 → octadecenoyl-[acp] + 2 H2O + NAD(+)  (cytosol)
   Genes: Pc20g01400 or Pc13g14370

633. acyl-ACP-hydrolase (r1012)
   octadecenoyl-[acp] + H2O → acyl-carrier protein + octadecenoate  (cytosol)
   Genes: Pc14g00740 or Pc21g10870

634. long-chain-fatty-acid-CoA ligase (r1015)
   ATP + octadecenoate + CoA → AMP + octadecenoyl-CoA + diphosphate  (cytosol)
   Genes: Pc22g19950 or Pc21g09470 or Pc21g23730

635. ceramide synthase (r0268)
   octadecenoyl-CoA + phytosphingosine (C18) → cerebrin 1 (comp. B) + CoA  (cytosol)
   Genes: Pc21g19760 or Pc22g17110

636. ceramide synthase (r0273)
   octadecenoyl-CoA + sphinganine (C18) → cerebrin 2 (comp. B) + CoA  (cytosol)
   Genes: Pc21g19760 or Pc22g17110

637. ceramide synthase (r0282)
   octadecenoyl-CoA + sphinganine (C19:1) → cerebroside 2 + CoA  (cytosol)
   Genes: Pc21g19760 or Pc22g17110

638. triacylglycerol acylhydrolase (r0247)
   H2O + triglycerides → diglycerides + free fatty acids  (cytosol)
   Genes: Pc21g17340 or Pc16g00680 or Pc21g06680 or Pc21g14620 or Pc22g13790 or Pc22g21620 or Pc20g14830 or Pc22g24120

639. acyl-ACP-hydrolase (r1109)
   acyl-[acp] + H2O → acyl-carrier protein + free fatty acids  (cytosol)
   Genes: Pc14g00740 or Pc21g10870

640. acyl-ACP-hydrolase (r1090)
   icosanoyl-[acp] + H2O → acyl-carrier protein + icosanoate  (cytosol)
   Genes: Pc14g00740 or Pc21g10870

641. long-chain-fatty-acid-CoA ligase (r1092)
   ATP + icosanoate + CoA → AMP + icosanoyl-CoA + diphosphate  (cytosol)
   Genes: Pc22g19950 or Pc21g09470 or Pc21g23730

642. carnitine O-acetyltransferase (r1097)
   icosanoyl-CoA + carnitine ⇌ icosanoylcarnitine + CoA  (cytosol)
   Genes: Pc13g13280

643. long-chain-fatty-acid-CoA ligase (r1008)
   ATP + octadecadienoate + CoA → AMP + octadecadienoyl-CoA + diphosphate  (cytosol)
   Genes: Pc22g19950 or Pc21g09470 or Pc21g23730

644. 5-phospho-D-ribosylamine:glycine ligase (ADP-forming) (r0345)
   ATP + glycine + 5-phospho-D-ribosylamine ⇌ ADP + N(1)-(5-phospho-D-ribosyl)glycinamide + phosphate  (cytosol)
   Genes: Pc20g11650

645. 10-formyltetrahydrofolate:5'-phosphoribosylglycinamide formyltransferase (r0151)
   10-formyltetrahydrofolate + N(1)-(5-phospho-D-ribosyl)glycinamide → N(2)-formyl-N(1)-(5-phospho-D-ribosyl)glycinamide + tetrahydrofolate  (cytosol)
   Genes: Pc22g21160

646. L-homoserine:NADP+ oxidoreductase (r0621)
   L-aspartate 4-semialdehyde + NADPH → L-homoserine + NADP(+)  (cytosol)
   Genes: Pc13g08990

647. L-aspartate:L-glutamine amido-ligase (AMP-forming) (r0544)
   L-aspartate + ATP + L-glutamine + H2O → AMP + L-asparagine + L-glutamate + diphosphate  (cytosol)
   Genes: Pc22g17940 or Pc21g12620

648. L-asparagine amidohydrolase (r0543)
   L-asparagine + H2O → L-aspartate + NH3  (cytosol)
   Genes: Pc20g04710 or Pc12g09000 or Pc21g06440

649. L-aspartate:ammonia ligase (AMP-forming) (r0545)
   L-aspartate + ATP + NH3 → AMP + L-asparagine + diphosphate  (cytosol)
   Genes: Pc22g05660

650. L-asparagine:tRNA(Asn) ligase (AMP-forming) (r0767)
   L-asparagine + ATP + transfer RNA → AMP + L-asparaginyl-tRNA(Asn) + diphosphate  (cytosol)
   Genes: Pc22g08870

651. L-aspartic acid:oxygen oxidoreductase (deaminating) (r0548)
   L-aspartate + H2O + O2 → H2O2 + NH3 + oxaloacetate  (cytosol)
   Genes: Pc20g15180 or Pc16g06420

652. L-aspartate:tRNA(Asp) ligase (AMP-forming) (r0764)
   L-aspartate + ATP + transfer RNA → AMP + L-aspartyl-tRNA(Asp) + diphosphate  (cytosol)
   Genes: Pc12g16540 or Pc18g00060

653. 1-(5-phosphoribosyl)-5-amino-4-carboxyimidazole:L-aspartate ligase (ADP-forming) (r0341)
   ADP + phosphate + (2S)-2-[5-amino-1-(5-phospho-beta-D-ribosyl)imidazole-4-carboxamido]succinic acid ⇌ L-aspartate + ATP + 1-(5-phospho-D-ribosyl)-5-amino-4-imidazolecarboxylate  (cytosol)
   Genes: Pc20g07400

654. IMP:L-aspartate ligase (GDP-forming) (r0349)
   L-aspartate + GTP + IMP → N6-(1,2-dicarboxyethyl)-AMP + GDP + phosphate  (cytosol)
   Genes: Pc06g01770

655. carbamoyl-phosphate:L-aspartate carbamoyltransferase (r0409)
   L-aspartate + carbamoyl phosphate → N-carbamoyl-L-aspartate + phosphate  (cytosol)
   Genes: (Pc22g20150 and Pc21g17970) or Pc21g21940

656. (S)-dihydroorotate amidohydrolase (r0410)
   (S)-dihydroorotate + H2O ⇌ N-carbamoyl-L-aspartate  (cytosol)
   Genes: Pc06g00380

657. 10-formyltetrahydrofolate amidohydrolase (r0147)
   10-formyltetrahydrofolate + H2O → formate + tetrahydrofolate  (cytosol)
   Genes: Pc20g01960

658. sulfhydryl oxidase (Sox) (r0590)
   2 L-cysteine + O2 → L-cystine + H2O2  (cytosol)
   Genes: Pc12g03690 or Pc22g22810

659. sulfhydryl oxidase (r0613)
   4 L-cysteine + O2 → 2 L-cystine + 2 H2O  (cytosol)
   Genes: Pc21g09160

660. L-cysteine:oxygen oxidoreductase (r0614)
   L-cysteine + O2 → 3-sulfino-L-alanine  (cytosol)
   Genes: Pc18g02180 or Pc21g04760

661. spontaneous conversion (r0745)
   3-sulfino-L-alanine → L-cysteate  (cytosol)

662. 3-sulfo-L-alanine carboxy-lyase (taurine-forming) (r0743)
   L-cysteate → CO2 + taurine  (cytosol)
   Genes: Pc16g00770 or Pc22g00970 or Pc13g09350

663. D-ribose-5-phosphate aldose-ketose-isomerase (r0031)
   D-ribulose 5-phosphate ⇌ D-ribose 5-phosphate  (cytosol)
   Genes: Pc21g20440

664. ATP:D-ribose-5-phosphate diphosphotransferase (r0336)
   AMP + 5-phospho-alpha-D-ribose 1-diphosphate ⇌ ATP + D-ribose 5-phosphate  (cytosol)
   Genes: Pc13g14570 or Pc22g06960 or Pc20g01660

665. phosphoglucomutase (r0039)
   D-ribose 1-phosphate ⇌ D-ribose 5-phosphate  (cytosol)
   Genes: Pc18g01390 or Pc20g04410

666. uracil hydro-lyase (adding D-ribose 5-phosphate;pseudouridine-5'-phosphate-forming) (r0424)
   D-ribose 5-phosphate + uracil ⇌ H2O + pseudouridine 5'-phosphate  (cytosol)
   Genes: Pc21g07460 or Pc13g14530

667. D-ribulose 5-phosphate formate-lyase (L-3,4-dihydroxybutan-2-one-4-phosphate-forming) (r0525)
   D-ribulose 5-phosphate → 2-hydroxy-3-oxobutyl phosphate + formate  (cytosol)
   Genes: Pc22g02310

668. 6,7-dimethyl-8-ribityllumazine synthase (r0526)
   5-amino-6-(D-ribitylamino)uracil + 2-hydroxy-3-oxobutyl phosphate → 6,7-dimethyl-8-(1-D-ribityl)lumazine + 2 H2O + phosphate  (cytosol)
   Genes: Pc14g01130

669. 6,7-dimethyl-8-(1-D-ribityl)lumazine:6,7-dimethyl-8-(1-D-ribityl)lumazine 2,3-butanediyltransferase (r0527)
   2 6,7-dimethyl-8-(1-D-ribityl)lumazine → 5-amino-6-(D-ribitylamino)uracil + riboflavin  (cytosol)
   Genes: Pc14g01130

670. ATP:riboflavin 5'-phosphotransferase (r0528)
   ATP + riboflavin → ADP + FMN  (cytosol)
   Genes: Pc22g08590

671. riboflavin-5-phosphate phosphohydrolase (acid optimum) (r0530)
   FMN + H2O → phosphate + riboflavin  (cytosol)
   Genes: Pc22g10070

672. ATP:FMN adenylyltransferase (r0529)
   ATP + FMN → FAD + diphosphate  (cytosol)
   Genes: Pc21g20930

673. pyridoxal-5'-phosphate phosphohydrolase (r0504)
   H2O + pyridoxal 5'-phosphate → pyridoxal + phosphate  (cytosol)

674. ATP:pyridoxal 5'-phosphotransferase (r0498)
   ATP + pyridoxal → ADP + pyridoxal 5'-phosphate  (cytosol)
   Genes: Pc22g25550

675. pyridoxine:oxygen oxidoreductase (deaminating) (r0502)
   H2O2 + pyridoxal ⇌ O2 + pyridoxine  (cytosol)
   Genes: Pc21g10250 or Pc20g03080

676. ATP:pyridoxine 5'-phosphotransferase (r0500)
   ATP + pyridoxine → ADP + pyridoxine 5'-phosphate  (cytosol)
   Genes: Pc22g25550

677. pyridoxine 5-phosphate:oxygen oxidoreductase (r0501)
   O2 + pyridoxine 5'-phosphate → H2O2 + pyridoxal 5'-phosphate  (cytosol)
   Genes: Pc21g10250 or Pc20g03080

678. pyridoxamine:oxygen oxidoreductase (deaminating) (r0503)
   H2O2 + NH3 + pyridoxal ⇌ H2O + O2 + pyridoxamine  (cytosol)
   Genes: Pc21g10250 or Pc20g03080

679. ATP:pyridoxal 5'-phosphotransferase (r0497)
   ATP + pyridoxamine → ADP + pyridoxamine 5'-phosphate  (cytosol)
   Genes: Pc22g25550

680. pyridoxamine-5'-phosphate:oxygen oxidoreductase (deaminating) (r0499)
   H2O + O2 + pyridoxamine 5'-phosphate → H2O2 + NH3 + pyridoxal 5'-phosphate  (cytosol)
   Genes: Pc21g10250 or Pc20g03080

681. L-glutamine amidohydrolase (r0556)
   L-glutamine + H2O → L-glutamate + NH3  (cytosol)
   Genes: Pc18g00850

682. hydrogen-carbonate:L-glutamine amido-ligase (ADP-forming, carbamate-phosphorylating) (r0425)
   2 ATP + CO2 + L-glutamine + 2 H2O → 2 ADP + carbamoyl phosphate + L-glutamate + phosphate  (cytosol)
   Genes: Pc21g21940

683. 5-phosphoribosylamine:diphosphate phospho-alpha-D-ribosyltransferase (glutamate-amidating) (r0346)
   L-glutamine + H2O + 5-phospho-alpha-D-ribose 1-diphosphate → L-glutamate + diphosphate + 5-phospho-D-ribosylamine  (cytosol)
   Genes: Pc20g13330

684. glutamine amidotransferase cyclase (r0640)
   L-glutamine + 5-[(5-phospho-1-deoxy-D-ribulos-1-ylamino)methylideneamino]-1-(5-phospho-D-ribosyl)imidazole-4-carboxamide → 5-amino-1-(5-phospho-D-ribosyl)imidazole-4-carboxamide + D-erythro-1-(imidazol-4-yl)glycerol 3-phosphate + L-glutamate  (cytosol)
   Genes: Pc21g11360

685. D-erythro-1-(Imidazol-4-yl)glycerol 3-phosphate hydro-lyase (r0643)
   D-erythro-1-(imidazol-4-yl)glycerol 3-phosphate → H2O + 3-(imidazol-4-yl)-2-oxopropyl phosphate  (cytosol)
   Genes: Pc20g11690

686. deamido-NAD+:L-glutamine amido-ligase (AMP-forming) (r0456)
   ATP + deamido-NAD(+) + L-glutamine + H2O → AMP + L-glutamate + NAD(+) + diphosphate  (cytosol)
   Genes: Pc21g16060

687. palmitoyl-CoA:L-serine C-palmitoyltransferase (decarboxylating) (r0259)
   palmitoyl-CoA + L-serine → 3-dehydrosphinganine (C18) + CO2 + CoA  (cytosol)
   Genes: Pc13g10800 or Pc22g04090

688. sphinganine:NADP+ 3-oxidoreductase (r0260)
   3-dehydrosphinganine (C18) + NADPH → sphinganine (C18) + NADP(+)  (cytosol)
   Genes: Pc13g08860

689. sphingosine hydroxylase/ syringomycin response protein 2 (r0261)
   sphinganine (C18) + NADPH + O2 → phytosphingosine (C18) + NADP(+)  (cytosol)
   Genes: Pc21g23490

690. serine C-palmitoyltransferase (r0265)
   heptadecenoyl-CoA + L-serine → 3-dehydrosphinganine (C19:1) + CO2 + CoA  (cytosol)
   Genes: Pc13g10800 or Pc22g04090

691. sphinganine:NADP+ 3-oxidoreductase (r0266)
   3-dehydrosphinganine (C19:1) + NADPH → sphinganine (C19:1) + NADP(+)  (cytosol)
   Genes: Pc13g08860

692. CDP-diacylglycerol:L-serine 3-phosphatidyltransferase (r0294)
   CDP-diacylglycerols + L-serine ⇌ CMP + phosphatidylserine  (cytosol)
   Genes: Pc22g03810

693. phosphatidyl-L-serine carboxy-lyase (r0295)
   phosphatidylserine → CO2 + phosphatidylethanolamines  (cytosol)
   Genes: Pc16g14710 or Pc13g15440 or Pc21g13070

694. phosphatidylethanolamine 2-acylhydrolase (r0303)
   H2O + phosphatidylethanolamines → free fatty acids + L-lysophosphatidylethanolamine  (cytosol)
   Genes: Pc20g14260

695. 1-acyl-sn-glycero-3-phosphoethanolamine aldehydohydrolase (r0304)
   H2O + L-lysophosphatidylethanolamine → free fatty acids + glycerophosphatidylethanolamine  (cytosol)
   Genes: Pc22g23000

696. sn-glycero-3-phosphoethanolamine glycerophosphohydrolase (r0305)
   glycerophosphatidylethanolamine + H2O → ethanolamine + glycerol monophosphate  (cytosol)
   Genes: Pc22g25010

697. ethanolamine oxidase (r0309)
   ethanolamine + H2O + O2 → glycolaldehyde + H2O2 + NH3  (cytosol)
   Genes: Pc21g04560

698. S-adenosyl-L-methionine:phosphatidylethanolamine N-methyltransferase (r0296)
   phosphatidylethanolamines + S-adenosyl-L-methionine → phosphatidyl-N-methylethanolamines + S-adenosyl-L-homocysteine  (cytosol)
   Genes: Pc21g02080

699. S-adenosyl-L-methionine:phosphatidyl-N-methylethanolamine N-methyltransferase (r0297)
   phosphatidyl-N-methylethanolamines + S-adenosyl-L-methionine → phosphatidyl-N-dimethylethanolamine + S-adenosyl-L-homocysteine  (cytosol)
   Genes: Pc16g02100

700. S-adenosyl-L-methionine:phosphatidyl-N-dimethylethanolamine N-methyltransferase (r0298)
   phosphatidyl-N-dimethylethanolamine + S-adenosyl-L-methionine → phosphatidylcholines + S-adenosyl-L-homocysteine  (cytosol)
   Genes: Pc16g02100

701. lysophospholipase/phospholipase B (r0313)
   phosphatidylcholines → 2 free fatty acids + glycerophosphocholine  (cytosol)
   Genes: Pc18g02900

702. sn-glycero-3-phosphocholine glycerophosphohydrolase (r0314)
   glycerophosphocholine + H2O → choline + glycerol monophosphate  (cytosol)
   Genes: Pc21g06470

703. phospholipase A2/lecithinase a/phosphatidase/phosphatidolipase/phospholipase A (r0302)
   phosphatidylcholines → free fatty acids + lysophosphatidylcholine  (cytosol)
   Genes: Pc20g14260

704. lysophospholipase/phospholipase B (r0312)
   lysophosphatidylcholine → free fatty acids + glycerophosphocholine  (cytosol)
   Genes: Pc18g02900

705. long-chain-fatty-acid-CoA ligase (r1009)
   ATP + octadecatrienoate + CoA → AMP + octadecatrienoyl-CoA + diphosphate  (cytosol)
   Genes: Pc22g19950 or Pc21g09470 or Pc21g23730

706. long-chain-fatty-acid-CoA ligase (r1007)
   ATP + hexadecadienoate + CoA → AMP + hexadecadienoyl-CoA + diphosphate  (cytosol)
   Genes: Pc22g19950 or Pc21g09470 or Pc21g23730

707. acyl-ACP-hydrolase (r1003)
   hexadecenoyl-[acp] + H2O → acyl-carrier protein + hexadecenoate  (cytosol)
   Genes: Pc14g00740 or Pc21g10870

708. long-chain-fatty-acid-CoA ligase (r1006)
   ATP + hexadecenoate + CoA → AMP + hexadecenoyl-CoA + diphosphate  (cytosol)
   Genes: Pc22g19950 or Pc21g09470 or Pc21g23730

709. long-chain-fatty-acid-CoA ligase (r1102)
   ATP + valerate + CoA → AMP + pentanoyl-CoA + diphosphate  (cytosol)
   Genes: Pc22g19950 or Pc21g09470 or Pc21g23730

710. carnitine O-acetyltransferase (r1104)
   pentanoyl-CoA + carnitine ⇌ pentanoylcarnitine + CoA  (cytosol)
   Genes: Pc13g13280

711. 3-oxoacyl-[acyl-carrier-protein] synthase (r0891)
   pentanoyl-[acp] + malonyl-[acp] → acyl-carrier protein + 3-oxoheptanoyl-[acp] + CO2  (cytosol)
   Genes: Pc14g00750 or Pc21g10840 or Pc22g09030

712. acyl-ACP-hydrolase (r1093)
   butyryl-[acp] + H2O → acyl-carrier protein + butyrate  (cytosol)
   Genes: Pc14g00740 or Pc21g10870

713. long-chain-fatty-acid-CoA ligase (r1101)
   ATP + butyrate + CoA → AMP + butyryl-CoA + diphosphate  (cytosol)
   Genes: Pc22g19950 or Pc21g09470 or Pc21g23730

714. carnitine O-acetyltransferase (r1032)
   butyryl-CoA + carnitine ⇌ butyrylcarnitine + CoA  (cytosol)
   Genes: Pc13g13280

715. long-chain-fatty-acid-CoA ligase (r1033)
   ATP + nonanoate + CoA → AMP + nonanoyl-CoA + diphosphate  (cytosol)
   Genes: Pc22g19950 or Pc21g09470 or Pc21g23730

716. carnitine O-acetyltransferase (r1035)
   nonanoyl-CoA + carnitine ⇌ nonanoylcarnitine + CoA  (cytosol)
   Genes: Pc13g13280

717. 3-oxoacyl-[acyl-carrier-protein] synthase (r0870)
   nonanoyl-[acp] + malonyl-[acp] → acyl-carrier protein + 3-oxoundecanoyl-[acp] + CO2  (cytosol)
   Genes: Pc14g00750 or Pc21g10840 or Pc22g09030

718. long-chain-fatty-acid-CoA ligase (r1039)
   ATP + undecanoate + CoA → AMP + undecanoyl-CoA + diphosphate  (cytosol)
   Genes: Pc22g19950 or Pc21g09470 or Pc21g23730

719. carnitine O-acetyltransferase (r1041)
   undecanoyl-CoA + carnitine ⇌ undecanoylcarnitine + CoA  (cytosol)
   Genes: Pc13g13280

720. long-chain-fatty-acid-CoA ligase (r1044)
   ATP + tridecanoate + CoA → AMP + tridecanoyl-CoA + diphosphate  (cytosol)
   Genes: Pc22g19950 or Pc21g09470 or Pc21g23730

721. carnitine O-acetyltransferase (r1046)
   tridecanoyl-CoA + carnitine ⇌ tridecanoylcarnitine + CoA  (cytosol)
   Genes: Pc13g13280

722. 3-oxoacyl-[acyl-carrier-protein] synthase (r0878)
   tridecanoyl-[acp] + malonyl-[acp] → acyl-carrier protein + 3-oxopentadecanoyl-[acp] + CO2  (cytosol)
   Genes: Pc14g00750 or Pc21g10840 or Pc22g09030

723. long-chain-fatty-acid-CoA ligase (r1014)
   ATP + heptadecenoate + CoA → AMP + heptadecenoyl-CoA + diphosphate  (cytosol)
   Genes: Pc22g19950 or Pc21g09470 or Pc21g23730

724. acyl-ACP-hydrolase (r1053)
   heptadecanoyl-[acp] + H2O → acyl-carrier protein + heptadecanoate  (cytosol)
   Genes: Pc14g00740 or Pc21g10870

725. long-chain-fatty-acid-CoA ligase (r1054)
   ATP + heptadecanoate + CoA → AMP + heptadecanoyl-CoA + diphosphate  (cytosol)
   Genes: Pc22g19950 or Pc21g09470 or Pc21g23730

726. carnitine O-acetyltransferase (r1056)
   heptadecanoyl-CoA + carnitine ⇌ heptadecanoylcarnitine + CoA  (cytosol)
   Genes: Pc13g13280

727. long-chain-fatty-acid-CoA ligase (r1049)
   ATP + pentadecanoate + CoA → AMP + pentadecanoyl-CoA + diphosphate  (cytosol)
   Genes: Pc22g19950 or Pc21g09470 or Pc21g23730

728. carnitine O-acetyltransferase (r1051)
   pentadecanoyl-CoA + carnitine ⇌ pentadecanoylcarnitine + CoA  (cytosol)
   Genes: Pc13g13280

729. 3-oxoacyl-[acyl-carrier-protein] synthase (r0882)
   pentadecanoyl-[acp] + malonyl-[acp] → acyl-carrier protein + 3-oxoheptadecanoyl-[acp] + CO2  (cytosol)
   Genes: Pc14g00750 or Pc21g10840 or Pc22g09030

730. long-chain-fatty-acid-CoA ligase (r1059)
   ATP + hexanoate + CoA → AMP + hexanoyl-CoA + diphosphate  (cytosol)
   Genes: Pc22g19950 or Pc21g09470 or Pc21g23730

731. carnitine O-acetyltransferase (r1061)
   hexanoyl-CoA + carnitine ⇌ hexanoylcarnitine + CoA  (cytosol)
   Genes: Pc13g13280

732. 3-oxoacyl-[acyl-carrier-protein] synthase (r0834)
   hexanoyl-[acp] + malonyl-[acp] → acyl-carrier protein + 3-oxooctanoyl-[acp] + CO2  (cytosol)
   Genes: Pc14g00750 or Pc21g10840 or Pc22g09030

733. long-chain-fatty-acid-CoA ligase (r1064)
   ATP + octanoate + CoA → AMP + octanoyl-CoA + diphosphate  (cytosol)
   Genes: Pc22g19950 or Pc21g09470 or Pc21g23730

734. carnitine O-acetyltransferase (r1067)
   octanoyl-CoA + carnitine ⇌ octanoylcarnitine + CoA  (cytosol)
   Genes: Pc13g13280

735. acyl-ACP-hydrolase (r1069)
   decanoyl-[acp] + H2O → acyl-carrier protein + decanoate  (cytosol)
   Genes: Pc14g00740 or Pc21g10870

736. long-chain-fatty-acid-CoA ligase (r1070)
   ATP + decanoate + CoA → AMP + decanoyl-CoA + diphosphate  (cytosol)
   Genes: Pc22g19950 or Pc21g09470 or Pc21g23730

737. carnitine O-acetyltransferase (r1072)
   decanoyl-CoA + carnitine ⇌ decanoylcarnitine + CoA  (cytosol)
   Genes: Pc13g13280

738. long-chain-fatty-acid-CoA ligase (r1075)
   ATP + laurate + CoA → AMP + lauroyl-CoA + diphosphate  (cytosol)
   Genes: Pc22g19950 or Pc21g09470 or Pc21g23730

739. carnitine O-acetyltransferase (r1077)
   lauroyl-CoA + carnitine ⇌ lauroylcarnitine + CoA  (cytosol)
   Genes: Pc13g13280

740. long-chain-fatty-acid-CoA ligase (r1085)
   ATP + palmitate + CoA → AMP + palmitoyl-CoA + diphosphate  (cytosol)
   Genes: Pc22g19950 or Pc21g09470 or Pc21g23730

741. carnitine O-acetyltransferase (r1087)
   palmitoyl-CoA + carnitine ⇌ palmitoylcarnitine + CoA  (cytosol)
   Genes: Pc13g13280

742. 3-oxoacyl-[acyl-carrier-protein] synthase (r0858)
   palmitoyl-[acp] + malonyl-[acp] → acyl-carrier protein + 3-oxostearoyl-[acp] + CO2  (cytosol)
   Genes: Pc14g00750 or Pc21g10840 or Pc22g09030

743. stearoyl-CoA 9-desaturase (r0826)
   palmitoyl-[acp] + NADH + O2 → hexadecenoyl-[acp] + 2 H2O + NAD(+)  (cytosol)
   Genes: Pc20g01400 or Pc13g14370

744. long-chain-fatty-acid-CoA ligase (r1080)
   ATP + myristate + CoA → AMP + myristoyl-CoA + diphosphate  (cytosol)
   Genes: Pc22g19950 or Pc21g09470 or Pc21g23730

745. carnitine O-acetyltransferase (r1082)
   myristoyl-CoA + carnitine ⇌ myristoylcarnitine + CoA  (cytosol)
   Genes: Pc13g13280

746. 3-oxoacyl-[acyl-carrier-protein] synthase (r0853)
   myristoyl-[acp] + malonyl-[acp] → acyl-carrier protein + 3-oxopalmitoyl-[acp] + CO2  (cytosol)
   Genes: Pc14g00750 or Pc21g10840 or Pc22g09030

747. spontaneous conversion (r0489)
   S-adenosyl-4-methylthio-2-oxobutanoate → 5'-S-methyl-5'-thioadenosine + 2-oxy-but-3-enoate  (cytosol)

748. S-methyl-5'-thioadenosine:phosphate-S-methyl-5-thio-alpha-D-ribosyl-transferase (r0607)
   5'-S-methyl-5'-thioadenosine + phosphate ⇌ S-methyl-5-thio-D-ribose 1-phosphate + adenine  (cytosol)
   Genes: Pc12g08930

749. S-methyl-5-thio-D-ribulose-1-phosphate hydro-lyase (r0608)
   S-methyl-5-thio-D-ribose 1-phosphate → H2O + 5-(methylsulfanyl)-2,3-dioxopentyl phosphate  (cytosol)
   Genes: Pc22g02780